Folate metabolism in Streptococcus pyogenes MGAS9429
Subsystem of AGORA 1.03 Streptococcus pyogenes MGAS9429, a genome-scale metabolic model of Streptococcus pyogenes MGAS9429. It holds 28 reactions and 21 genes.

1. 4-amino-4-deoxychorismate synthase (ADCS), EC 2.6.1.85
   chorismate + L-glutamine -> 4-amino-4-deoxychorismate + L-glutamate(1-)  (cytosol)
   Genes: 370551.3.peg.1701 or 370551.3.peg.1702

2. 4-aminobenzoate synthase (ADCL), EC 4.1.3.38
   4-amino-4-deoxychorismate -> 4-Aminobenzoate + H+ + pyruvate  (cytosol)
   Genes: 370551.3.peg.1701 or 370551.3.peg.1702

3. dihydropteroate synthase (DHPS)
   2-Amino-4-hydroxy-6-hydroxymethyl-7,8-dihydropteridine + 4-Aminobenzoate -> Dihydropteroate + H2O  (cytosol)
   Genes: g.1107.peg.1210

4. dihydrofolate synthase (DHFS), EC 6.3.2.12, 6.3.2.17
   ATP + Dihydropteroate + L-glutamate(1-) -> ADP + 7,8-Dihydrofolate + H+ + phosphate  (cytosol)
   Genes: 370551.3.peg.683 or 370551.3.peg.938

5. dihydrofolate reductase (DHFOR2)
   7,8-Dihydrofolate + NADP+ <-> Folate + NADPH  (cytosol)
   Genes: g.1107.peg.1557

6. Dihydrofolate Reductase (DHFR), EC 1.5.1.3
   7,8-Dihydrofolate + H+ + NADPH <-> NADP+ + 5,6,7,8-Tetrahydrofolate  (cytosol)
   Genes: 370551.3.peg.745

7. Folylpolyglutamate Synthetase (FPGS)
   ATP + 4 L-glutamate(1-) + 5,6,7,8-Tetrahydrofolate -> pentaglutamyl folate (THF) + ADP + 3 H2O + H+ + phosphate  (cytosol)
   Genes: 370551.3.peg.683 or 370551.3.peg.938

8. TetrahydrofolateL-glutamate gamma-ligase (ADP-forming) (FPGS_tm), EC 6.3.2.17
   ATP + L-glutamate(1-) + 5,6,7,8-Tetrahydrofolate -> ADP + H+ + phosphate + Tetrahydrofolyl-[Glu](2)  (cytosol)
   Genes: (g.1107.peg.1258 or g.1107.peg.1006) and (g.1107.peg.1006 or g.1107.peg.1258)

9. Formate-Tetrahydrofolate Ligase (FTHFL)
   ATP + Formate + 5,6,7,8-Tetrahydrofolate -> 10-Formyltetrahydrofolate + ADP + phosphate  (cytosol)
   Genes: g.1107.peg.697 or g.1107.peg.978

10. Folylpolyglutamate Synthetase (10Fthf) (FPGS7)
   10-Formyltetrahydrofolate + ATP + 4 L-glutamate(1-) -> 10-formyltetrahydrofolate-[Glu](5) + ADP + 3 H2O + H+ + phosphate  (cytosol)
   Genes: (g.1107.peg.1006 or g.1107.peg.1258) and (g.1107.peg.1006 or g.1107.peg.1258)

11. Methenyltetrahydrofolate Cyclohydrolase (MTHFC), EC 1.5.1.15, 3.5.4.9
   H2O + 5,10-Methenyltetrahydrofolate <-> 10-Formyltetrahydrofolate + H+  (cytosol)
   Genes: (g.1107.peg.978 or g.1107.peg.697) or (g.1107.peg.227 and g.1107.peg.227)

12. Glutamate formiminotransferase (EC 2.1.2.5) @ Glutamate formyltransferase (GLUFORT)
   5-Formiminotetrahydrofolate + L-glutamate(1-) <-> N-Formimidoyl-L-glutamate + H+ + 5,6,7,8-Tetrahydrofolate  (cytosol)
   Genes: g.1107.peg.77 or g.1107.peg.466

13. Glycine Cleavage System (GLYCL), EC 1.4.4.2, 1.8.1.4, 2.1.2.10
   Glycine + NAD+ + 5,6,7,8-Tetrahydrofolate -> CO2 + 5,10-Methylenetetrahydrofolate + NADH + Ammonium  (cytosol)
   Genes: g.1107.peg.1338

14. methylenetetrahydrofolate reductase NADPH2 (METFR)
   5-Methyltetrahydrofolate + NADP+ <-> 2 H+ + 5,10-Methylenetetrahydrofolate + NADPH  (cytosol)
   Genes: unknown gene

15. Methylenetetrahydrofolate Dehydrogenase (NADP) (MTHFD), EC 1.5.1.5
   5,10-Methylenetetrahydrofolate + NADP+ <-> 5,10-Methenyltetrahydrofolate + NADPH  (cytosol)
   Genes: g.1107.peg.227 and g.1107.peg.227

16. aminomethyltransferase (FOMETR)
   5-formyltetrahydrofolate(2-) + H+ <-> H2O + 5,10-Methenyltetrahydrofolate  (cytosol)
   Genes: g.1107.peg.1338

17. Methylenetetrahydrofolate Dehydrogenase (NAD) (MTHFD2), EC 1.5.1.15
   5,10-Methylenetetrahydrofolate + NAD+ <-> 5,10-Methenyltetrahydrofolate + NADH  (cytosol)

18. dihydropteroate synthase (DHPS2), EC 2.5.1.15
   4-Aminobenzoate + 6-hydroxymethyl-dihydropterin pyrophosphate -> Dihydropteroate + Diphosphate  (cytosol)
   Genes: 370551.3.peg.940

19. dihydropteroate synthase (FOLD3), EC 2.5.1.15
   2-Amino-4-hydroxy-6-hydroxymethyl-7,8-dihydropteridine diphosphate + 4-Aminobenzoate -> Dihydropteroate + Diphosphate  (cytosol)
   Genes: g.1107.peg.1210

20. dihydroneopterin aldolase (DHNPA)
   Dihydroneopterin -> 2-Amino-4-hydroxy-6-hydroxymethyl-7,8-dihydropteridine + glycolaldehyde  (cytosol)
   Genes: g.1107.peg.1239

21. 2-amino-4-hydroxy-6-hydroxymethyldihydropteridine diphosphokinase (HPPK)
   2-Amino-4-hydroxy-6-hydroxymethyl-7,8-dihydropteridine + ATP -> 2-Amino-4-hydroxy-6-hydroxymethyl-7,8-dihydropteridine diphosphate + AMP + H+  (cytosol)
   Genes: g.1107.peg.1585

22. dihydroneopterin aldolase (DHNPA2)
   Dihydroneopterin -> 6-hydroxymethyl dihydropterin + glycolaldehyde  (cytosol)
   Genes: 370551.3.peg.941

23. 6-hydroxymethyl-dihydropterin pyrophosphokinase (HPPK2), EC 2.7.6.3
   6-hydroxymethyl dihydropterin + ATP -> 6-hydroxymethyl-dihydropterin pyrophosphate + AMP + H+  (cytosol)
   Genes: 370551.3.peg.942

24. formimidoyltransferase cyclodeaminase (FTCD), EC 4.3.1.4
   5-Formiminotetrahydrofolate + 2 H+ -> 5,10-Methenyltetrahydrofolate + Ammonium  (cytosol)

25. GTP 7, 8-8, 9-Dihydrolase (r0120), EC 3.5.4.16
   GTP + H2O -> Formamidopyrimidine nucleoside triphosphate  (cytosol)
   Genes: g.1107.peg.1823

26. Formamidopyrimidine Nucleoside Triphosphate 7, 8-8, 9-Dihydrolase (r0775), EC 3.5.4.16
   Formamidopyrimidine nucleoside triphosphate + H2O -> 2,5-Diaminopyrimidine nucleoside triphosphate + Formate + H+  (cytosol)
   Genes: g.1107.peg.1823

27. GTP 7, 8-8, 9-Dihydrolase (r0777), EC 3.5.4.16
   2,5-Diaminopyrimidine nucleoside triphosphate -> 2,5-Diamino-6-(5-triphosphoryl-3,4-trihydroxy-2-oxopentyl)- amino-4-oxopyrimidine  (cytosol)
   Genes: g.1107.peg.1823

28. 2-Amino-4-Hydroxy-6- (Erythro-1, 2, 3-Trihydroxypropyl) Dihydropteridine Triphosphate 7, 8-8, 9-Dihydrolase (r0708), EC 3.5.4.16
   7,8-dihydroneopterin 3-triphosphate(4-) + H2O -> 2,5-Diamino-6-(5-triphosphoryl-3,4-trihydroxy-2-oxopentyl)- amino-4-oxopyrimidine  (cytosol)
   Genes: g.1107.peg.1823